Bile acid metabolism in Escherichia coli KTE115
Subsystem of AGORA2 Escherichia coli KTE115, a genome-scale metabolic model of Escherichia coli KTE115, version 2.01. It holds 6 reactions and 2 genes.

1. 7-alpha-hydroxysteroid dehydrogenase
   Cholate + NAD+ <=> 3alpha,12alpha-Dihydroxy-7-oxo-5beta-cholanate + H+ + NADH  (cytosol)

2. 7-alpha hydroxysteroid dehydrogenase, NAD+ dependent, cholate specific, periplasmatic
   Cholate [periplasm] + NAD+ [cytosol] <=> 3alpha,12alpha-Dihydroxy-7-oxo-5beta-cholanate [periplasm] + H+ [cytosol] + NADH [cytosol]

3. 7-alpha hydroxysteroid dehydrogenase, NAD+ dependent, chenodeoxycholate specific, periplasmatic
   chenodeoxycholate [periplasm] + NAD+ [cytosol] <=> 7-Dehydrochenodeoxycholate [periplasm] + H+ [cytosol] + NADH [cytosol]

4. Glycodeoxycholate hydrolysis by bile salt hydrolase (EC 3.5.1.24), periplasmatic
   Glycodeoxycholic Acid + H2O => deoxycholic acid + Glycine + H+  (periplasm)

5. rxn03289
   3alpha,7alpha,12alpha,24-Tetrahydroxy-5beta-cholestanoyl-CoA + NAD+ <=> 3alpha,7alpha,12alpha-trihydroxy-24-oxo-5beta-cholestan-26-oyl-CoA(4-) + H+ + NADH  (cytosol)
   Genes: A1Y1_RS11390 or A1Y1_RS03825

6. Taurodeoxycholate hydrolysis by bile salt hydrolase (EC 3.5.1.24), periplasmatic
   H2O + Taurodeoxycholic acid => deoxycholic acid + Taurine  (periplasm)

Genes: A1Y1_RS11390, A1Y1_RS03825